# Metabolic pathways - Polaribacter pectinis (part 5 of 6)
KEGG pathway ppec01100
Organism: Polaribacter pectinis (Prokaryotes > Bacteria > Bacteroidota > Polaribacter)
Derived from the reference map by orthology, which does not show that the pathway is active here.
Only part of this genome's gene assignments is listed here.

Further reactions
  Nitrite <=> Ammonia. Ammonia + 2 H2O + 6 Ferricytochrome c <=> Nitrite + 6 Ferrocytochrome c + 6 H+ (R05712, EC 1.7.2.2). Catalysed by nitrite reductase (cytochrome c-552): nrfA (H9W90_13085); cytochrome c nitrite reductase small subunit: nrfH (H9W90_13080).
  D-Glucose 1-phosphate <=> D-Glucose 6-phosphate (R08639, EC 5.4.2.2). Catalysed by phosphoglucomutase: H9W90_02790.
  Hexadecanoic acid <=> Palmitoyl-CoA. ATP + Hexadecanoic acid + CoA <=> AMP + Palmitoyl-CoA + Diphosphate (R01280, EC 6.2.1.3). Catalysed by long-chain-fatty-acid---CoA ligase: H9W90_05510, H9W90_05515.
  Ubiquinone + NADH + H+ => Ubiquinol + NAD+. Ubiquinone + NADH + H+ + 4 H+ <=> Ubiquinol + NAD+ + 4 H+ (R11945, EC 7.1.1.2). Catalysed by NADH-quinone oxidoreductase subunit E: H9W90_01450.
  D-Ribose 5-phosphate <=> 5-Phospho-alpha-D-ribose 1-diphosphate. ATP + D-Ribose 5-phosphate <=> AMP + 5-Phospho-alpha-D-ribose 1-diphosphate (R01049, EC 2.7.6.1). Catalysed by ribose-phosphate pyrophosphokinase: H9W90_11880.
  2-Oxoadipate <=> Glutaryl-CoA. 2-Oxoadipate + CoA + NAD+ <=> Glutaryl-CoA + CO2 + NADH + H+ (R01933, EC 1.2.1.-). Catalysed by dihydrolipoyl dehydrogenase: lpdA; 2-oxoglutarate dehydrogenase E2 component (dihydrolipoamide succinyltransferase): H9W90_07605, odhB.
  Malonyl-[acyl-carrier protein] + Hexadecanoyl-[acp] <=> 3-Oxostearoyl-[acp]. Hexadecanoyl-[acp] + Malonyl-[acyl-carrier protein] <=> 3-Oxostearoyl-[acp] + Acyl-carrier protein + CO2 (R07762, EC 2.3.1.179, 2.3.1.41). Catalysed by 3-oxoacyl-[acyl-carrier-protein] synthase I: H9W90_12405; 3-oxoacyl-[acyl-carrier-protein] synthase II: fabF.
  3-Oxostearoyl-[acp] <=> (3R)-3-Hydroxyoctadecanoyl-[acyl-carrier protein]. 3-Oxostearoyl-[acp] + NADPH + H+ <=> (3R)-3-Hydroxyoctadecanoyl-[acyl-carrier protein] + NADP+ (R07763, EC 1.1.1.100). Catalysed by 3-oxoacyl-[acyl-carrier protein] reductase: H9W90_01530, fabG, H9W90_08145.
  (3R)-3-Hydroxyoctadecanoyl-[acyl-carrier protein] <=> (2E)-Octadecenoyl-[acp]. (3R)-3-Hydroxyoctadecanoyl-[acyl-carrier protein] <=> (2E)-Octadecenoyl-[acp] + H2O (R07764, EC 2.3.1.-, 4.2.1.-). Catalysed by 3-hydroxyacyl-[acyl-carrier-protein] dehydratase: H9W90_12410.
  (2E)-Octadecenoyl-[acp] <=> Octadecanoyl-[acyl-carrier protein]. (2E)-Octadecenoyl-[acp] + NADH + H+ <=> Octadecanoyl-[acyl-carrier protein] + NAD+ (R07765, EC 1.3.1.9). Catalysed by enoyl-[acyl-carrier protein] reductase II: H9W90_03375.
  Retinol <=> Retinal. Retinol + NAD+ <=> Retinal + NADH + H+ (R02124, EC 1.1.1.105). Catalysed by all-trans-retinol dehydrogenase (NAD+): H9W90_04045.
  Links beta-Carotene and Zeaxanthin. beta-Carotene + 4 Reduced ferredoxin + 2 H+ + 2 Oxygen <=> Zeaxanthin + 4 Oxidized ferredoxin + 2 H2O (R09747, EC 1.14.15.24). Catalysed by beta-carotene 3-hydroxylase: H9W90_03080.
  Acyl-carrier protein <=> Pantetheine 4'-phosphate. Acyl-carrier protein + H2O <=> Pantetheine 4'-phosphate + Apo-[acyl-carrier protein] (R01623, EC 3.1.4.14). Catalysed by acyl carrier protein phosphodiesterase: H9W90_02515.
  Hexadecanoyl-[acp] <=> Hexadecenoyl-[acyl-carrier protein]. Hexadecanoyl-[acp] + 2 Reduced ferredoxin + Oxygen + 2 H+ <=> Hexadecenoyl-[acyl-carrier protein] + 2 Oxidized ferredoxin + 2 H2O (R08161, EC 1.14.19.2). Catalysed by acyl-[acyl-carrier protein] desaturase: H9W90_11725.
  Acetoacetyl-CoA <=> Acetoacetate. Succinyl-CoA + Acetoacetate <=> Succinate + Acetoacetyl-CoA (R00410, EC 2.8.3.5). Catalysed by 3-oxoacid CoA-transferase subunit A: H9W90_13165; 3-oxoacid CoA-transferase subunit B: H9W90_13170.
  Acetoacetyl-CoA <=> (S)-3-Hydroxybutanoyl-CoA. (S)-3-Hydroxybutanoyl-CoA + NADP+ <=> Acetoacetyl-CoA + NADPH + H+ (R01976, EC 1.1.1.157). Catalysed by 3-hydroxybutyryl-CoA dehydrogenase: H9W90_05155.
  Crotonoyl-CoA <=> Butanoyl-CoA. Butanoyl-CoA + NAD+ <=> Crotonoyl-CoA + NADH + H+ (R01171, EC 1.3.1.44). Catalysed by enoyl-[acyl-carrier protein] reductase / trans-2-enoyl-CoA reductase (NAD+): H9W90_02600.
  Episterol <=> 5,7,24(28)-Ergostatrienol. Episterol + 2 Ferrocytochrome b5 + Oxygen + 2 H+ <=> 5,7,24(28)-Ergostatrienol + 2 Ferricytochrome b5 + 2 H2O (R07505). Catalysed by Delta7-sterol 5-desaturase: H9W90_11450.
  Propanoyl-CoA <=> Propanoyl phosphate. Propanoyl-CoA + Orthophosphate <=> Propanoyl phosphate + CoA (R00921, EC 2.3.1.8). Catalysed by phosphate acetyltransferase: pta.
  Propanoyl-CoA <=> 2-Methylacetoacetyl-CoA. Propanoyl-CoA + Acetyl-CoA <=> CoA + 2-Methylacetoacetyl-CoA (R00927, EC 2.3.1.16). Catalysed by acetyl-CoA acyltransferase: H9W90_01855.
  2,5-Dichloro-4-oxohex-2-enedioate <=> 2,5-Dichloro-carboxymethylenebut-2-en-4-olide. 2,5-Dichloro-carboxymethylenebut-2-en-4-olide + H2O <=> 2,5-Dichloro-4-oxohex-2-enedioate (R06835, EC 3.1.1.45). Catalysed by carboxymethylenebutenolidase: H9W90_00825.
  L-Glutamate <=> L-Glutamine. L-Glutamine + H2O <=> L-Glutamate + Ammonia (R00256, EC 3.5.1.2, 6.3.5.5). Catalysed by glutaminase: H9W90_09160; carbamoyl-phosphate synthase large subunit: carB; carbamoyl-phosphate synthase small subunit: carA.
  2-Oxoglutaramate <=> 2-Oxoglutarate. 2-Oxoglutaramate + H2O <=> 2-Oxoglutarate + Ammonia (R00269, EC 3.5.1.3). Catalysed by omega-amidase: H9W90_11720.
  L-Glutamate <=> D-Glutamate (R00260, EC 5.1.1.3). Catalysed by glutamate racemase: murI (H9W90_15210).
  2-Oxoglutarate <=> L-Glutamate. 2 L-Glutamate + NADP+ <=> L-Glutamine + 2-Oxoglutarate + NADPH + H+ (R00114, EC 1.4.1.13). Catalysed by glutamate synthase (NADPH) large chain: gltB; glutamate synthase (NADPH) small chain: H9W90_01090.
  L-Glutamate <=> (S)-1-Pyrroline-5-carboxylate. (S)-1-Pyrroline-5-carboxylate + NAD+ + 2 H2O <=> L-Glutamate + NADH + H+ (R00707, EC 1.2.1.88). Catalysed by 1-pyrroline-5-carboxylate dehydrogenase: pruA.
  (4R)-4-Hydroxy-2-oxoglutarate <=> L-erythro-4-Hydroxyglutamate. L-erythro-4-Hydroxyglutamate + 2-Oxoglutarate <=> (4R)-4-Hydroxy-2-oxoglutarate + L-Glutamate (R05052, EC 2.6.1.1). Catalysed by aspartate aminotransferase: H9W90_05625, H9W90_09190.
  L-erythro-4-Hydroxyglutamate <=> L-1-Pyrroline-3-hydroxy-5-carboxylate. L-1-Pyrroline-3-hydroxy-5-carboxylate + NAD+ + 2 H2O <=> L-erythro-4-Hydroxyglutamate + NADH + H+ (R04444, EC 1.2.1.88). Catalysed by 1-pyrroline-5-carboxylate dehydrogenase: pruA.
  L-erythro-4-Hydroxyglutamate <=> L-1-Pyrroline-3-hydroxy-5-carboxylate. L-1-Pyrroline-3-hydroxy-5-carboxylate + NADP+ + 2 H2O <=> L-erythro-4-Hydroxyglutamate + NADPH + H+ (R04445, EC 1.2.1.88). Catalysed by 1-pyrroline-5-carboxylate dehydrogenase: pruA.
  L-erythro-4-Hydroxyglutamate <=> L-4-Hydroxyglutamate semialdehyde. L-erythro-4-Hydroxyglutamate + NADH + H+ <=> L-4-Hydroxyglutamate semialdehyde + NAD+ + H2O (R05051, EC 1.2.1.88). Catalysed by 1-pyrroline-5-carboxylate dehydrogenase: pruA.
  Glycolaldehyde <=> Glycolate. Glycolaldehyde + NAD+ + H2O <=> Glycolate + NADH + H+ (R01333, EC 1.2.1.21). Catalysed by lactaldehyde dehydrogenase / glycolaldehyde dehydrogenase: aldA (H9W90_08955).
  Glycine <=> L-2-Amino-3-oxobutanoic acid. Acetyl-CoA + Glycine <=> CoA + L-2-Amino-3-oxobutanoic acid (R00371, EC 2.3.1.29). Catalysed by glycine C-acetyltransferase: H9W90_05175, kbl (H9W90_13620).
  Glycine <=> L-Threonine. L-Threonine <=> Glycine + Acetaldehyde (R00751, EC 4.1.2.48). Catalysed by threonine aldolase: H9W90_03045.
  alpha-Aminopropiononitrile <=> Alanine. alpha-Aminopropiononitrile + 2 H2O <=> Alanine + Ammonia (R03542, EC 3.5.5.1). Catalysed by nitrilase: H9W90_15320.
  gamma-Amino-gamma-cyanobutanoate <=> Glutamate. gamma-Amino-gamma-cyanobutanoate + 2 H2O <=> Glutamate + Ammonia (R01887, EC 3.5.5.1). Catalysed by nitrilase: H9W90_15320.
  Pyruvate <=> (S)-Lactate. (S)-Lactate + 2 Ferricytochrome c <=> Pyruvate + 2 Ferrocytochrome c + 2 H+ (R00196, EC 1.1.2.3). Catalysed by L-lactate dehydrogenase (cytochrome): H9W90_08970.
  Acetate <=> Acetyl adenylate. ATP + Acetate <=> Diphosphate + Acetyl adenylate (R00316, EC 6.2.1.1). Catalysed by acetyl-CoA synthetase: acs.
  Acetyl adenylate <=> Acetyl-CoA. Acetyl adenylate + CoA <=> AMP + Acetyl-CoA (R00236, EC 6.2.1.1). Catalysed by acetyl-CoA synthetase: acs.
  Acetaldehyde <=> Acetate. Acetaldehyde + NAD+ + H2O <=> Acetate + NADH + H+ (R00710, EC 1.2.1.3). Catalysed by aldehyde dehydrogenase (NAD+): H9W90_09280.
  alpha-D-Ribose 1,2-cyclic phosphate 5-phosphate <=> D-Ribose 1,5-bisphosphate. alpha-D-Ribose 1,2-cyclic phosphate 5-phosphate + H2O <=> D-Ribose 1,5-bisphosphate (R10205, EC 3.1.4.55). Catalysed by phosphoribosyl 1,2-cyclic phosphate phosphodiesterase: H9W90_05990.
  Methylglyoxal <=> Pyruvate. Methylglyoxal + NAD+ + H2O <=> Pyruvate + NADH + H+ (R00203, EC 1.2.1.22). Catalysed by lactaldehyde dehydrogenase / glycolaldehyde dehydrogenase: aldA.
  Pyruvate <=> Acetyl-CoA. Pyruvate + CoA + NAD+ <=> Acetyl-CoA + CO2 + NADH + H+ (R00209, EC 1.2.1.104). Catalysed by pyruvate dehydrogenase E1 component subunit alpha: pdhA (H9W90_07580); pyruvate dehydrogenase E1 component subunit beta: H9W90_00290; dihydrolipoyl dehydrogenase: lpdA; pyruvate dehydrogenase E2 component (dihydrolipoyllysine-residue acetyltransferase): H9W90_07585.
  Pyruvate <=> L-Cysteine. L-Cysteine + H2O <=> Hydrogen sulfide + Pyruvate + Ammonia (R00782, EC 4.4.1.13). Catalysed by cysteine-S-conjugate beta-lyase: H9W90_05125, H9W90_14985.
  L-Cystine <=> Thiocysteine. L-Cystine + H2O <=> Pyruvate + Ammonia + Thiocysteine (R02408, EC 4.4.1.13). Catalysed by cysteine-S-conjugate beta-lyase: H9W90_05125, H9W90_14985.
  L-Cysteate <=> 3-Sulfopyruvate. L-Cysteate + 2-Oxoglutarate <=> 3-Sulfopyruvate + L-Glutamate (R02433, EC 2.6.1.1). Catalysed by aspartate aminotransferase: H9W90_05625, H9W90_09190.
  D-Alanine <=> D-Alanyl-D-alanine. ATP + 2 D-Alanine <=> ADP + Orthophosphate + D-Alanyl-D-alanine (R01150, EC 6.3.2.4). Catalysed by D-alanine-D-alanine ligase: H9W90_08025.
  Pyruvate <=> Mercaptopyruvate. Mercaptopyruvate + Thioredoxin <=> Hydrogen sulfide + Pyruvate + Thioredoxin disulfide (R03105, EC 2.8.1.2). Catalysed by thiosulfate/3-mercaptopyruvate sulfurtransferase: H9W90_04870.
  L-Cysteine <=> D-Cysteine (R00903, EC 5.1.1.10). Catalysed by amino-acid racemase: H9W90_05025.
  3-Sulfinylpyruvate <=> 3-Sulfino-L-alanine. 3-Sulfino-L-alanine + 2-Oxoglutarate <=> 3-Sulfinylpyruvate + L-Glutamate (R02619, EC 2.6.1.1). Catalysed by aspartate aminotransferase: H9W90_05625, H9W90_09190.
  L-Cysteine + [Enzyme]-cysteine <=> [Enzyme]-S-sulfanylcysteine. [Enzyme]-cysteine + L-Cysteine <=> [Enzyme]-S-sulfanylcysteine + L-Alanine (R07460, EC 2.8.1.7). Catalysed by cysteine desulfurase: H9W90_06385.
  Mercaptopyruvate <=> L-Cysteine. L-Cysteine + 2-Oxoglutarate <=> Mercaptopyruvate + Glutamate (R00896, EC 2.6.1.1). Catalysed by aspartate aminotransferase: H9W90_05625, H9W90_09190.
  Phosphoenolpyruvate <=> Pyruvate. Nucleoside triphosphate + Pyruvate <=> NDP + Phosphoenolpyruvate (R02320, EC 2.7.1.40). Catalysed by pyruvate kinase: pyk.
  2-Oxoglutarate <=> Succinyl-CoA. 2-Oxoglutarate + CoA + NAD+ <=> Succinyl-CoA + CO2 + NADH + H+ (R08549, EC 1.2.1.105). Catalysed by 2-oxoglutarate dehydrogenase E1 component: H9W90_11400; dihydrolipoyl dehydrogenase: lpdA; 2-oxoglutarate dehydrogenase E2 component (dihydrolipoamide succinyltransferase): H9W90_07605, odhB.
  D-Glutamate <=> D-Glutamine. D-Glutamine + H2O <=> D-Glutamate + Ammonia (R01579, EC 3.5.1.2). Catalysed by glutaminase: H9W90_09160.
  L-Glutamine <=> D-Glutamine (R00579, EC 5.1.1.10). Catalysed by amino-acid racemase: H9W90_05025.
  2-Methylpropanoyl-CoA <=> 2-Methylprop-2-enoyl-CoA. 2-Methylpropanoyl-CoA + Acceptor <=> 2-Methylprop-2-enoyl-CoA + Reduced acceptor (R02661, EC 1.3.8.7). Catalysed by acyl-CoA dehydrogenase: H9W90_10645.
  (S)-Methylmalonate semialdehyde <=> Methylmalonate. (S)-Methylmalonate semialdehyde + NAD+ + H2O <=> Methylmalonate + NADH + H+ (R03869, EC 1.2.1.3). Catalysed by aldehyde dehydrogenase (NAD+): H9W90_09280.
  Phenylpyruvate <=> 2-Hydroxyphenylacetate. Phenylpyruvate + Oxygen <=> 2-Hydroxyphenylacetate + CO2 (R01372, EC 1.13.11.27). Catalysed by 4-hydroxyphenylpyruvate dioxygenase: hppD.
  2-Phenylacetamide <=> Phenylacetic acid. 2-Phenylacetamide + H2O <=> Phenylacetic acid + Ammonia (R02540, EC 3.5.1.4). Catalysed by amidase: H9W90_02895.
  3-Fumarylpyruvate <=> Fumarate + Pyruvate. 3-Fumarylpyruvate + H2O <=> Fumarate + Pyruvate (R01085, EC 3.7.1.20). Catalysed by fumarylpyruvate hydrolase: H9W90_05055.
  L-Phenylalanine <=> 2-Phenylacetamide. L-Phenylalanine + Oxygen <=> 2-Phenylacetamide + CO2 (R00698, EC 1.11.1.21). Catalysed by catalase-peroxidase: katG (H9W90_01895).
  L-Phenylalanine <=> L-Tyrosine. Tetrahydrobiopterin + L-Phenylalanine + Oxygen <=> Dihydrobiopterin + L-Tyrosine + H2O (R01795, EC 1.14.16.1). Catalysed by phenylalanine-4-hydroxylase: H9W90_10760.
  Mandelonitrile <=> Prunasin. Prunasin + H2O <=> Mandelonitrile + D-Glucose (R02558, EC 3.2.1.21). Catalysed by beta-glucosidase: bglX (H9W90_09835).
  Prunasin <=> Amygdalin. Prunasin + D-Glucose <=> Amygdalin + H2O (R02985, EC 3.2.1.21). Catalysed by beta-glucosidase: bglX.
  Quercetin <=> Isoquercitrin. Isoquercitrin + H2O <=> Quercetin + beta-D-Glucose (R13065, EC 3.2.1.21). Catalysed by beta-glucosidase: bglX.
  4-Coumaryl alcohol <=> p-Hydroxyphenyl lignin (R04007, EC 1.11.1.21). Catalysed by catalase-peroxidase: katG.
  Coniferyl alcohol <=> Guaiacyl lignin (R02596, EC 1.11.1.21). Catalysed by catalase-peroxidase: katG.
  Sinapyl alcohol <=> Syringyl lignin (R03919, EC 1.11.1.21). Catalysed by catalase-peroxidase: katG.
  Itaconate <=> Itaconyl-CoA. ATP + Itaconate + CoA <=> ADP + Orthophosphate + Itaconyl-CoA (R02404, EC 6.2.1.5). Catalysed by succinyl-CoA synthetase alpha subunit: sucD; succinyl-CoA synthetase beta subunit: sucC.
  2-Aminomuconate <=> gamma-Oxalocrotonate. 2-Aminomuconate + H2O <=> gamma-Oxalocrotonate + Ammonia (R03887, EC 3.5.99.5). Catalysed by 2-aminomuconate deaminase: H9W90_08165.
  GTP <=> Guanosine 3'-diphosphate 5'-triphosphate. ATP + GTP <=> AMP + Guanosine 3'-diphosphate 5'-triphosphate (R00429, EC 2.7.6.5). Catalysed by GTP diphosphokinase / guanosine-3',5'-bis(diphosphate) 3'-diphosphatase: H9W90_04790.
  Guanosine 3'-diphosphate 5'-triphosphate <=> Guanosine 3',5'-bis(diphosphate). Guanosine 3'-diphosphate 5'-triphosphate + H2O <=> Guanosine 3',5'-bis(diphosphate) + Orthophosphate (R03409, EC 3.6.1.11, 3.6.1.40). Catalysed by exopolyphosphatase / guanosine-5'-triphosphate,3'-diphosphate pyrophosphatase: H9W90_07710, H9W90_11940.
  Guanosine 3',5'-bis(diphosphate) <=> GDP. Guanosine 3',5'-bis(diphosphate) + H2O <=> GDP + Diphosphate (R00336, EC 3.1.7.2). Catalysed by GTP diphosphokinase / guanosine-3',5'-bis(diphosphate) 3'-diphosphatase: H9W90_04790.
  GDP <=> GTP. GTP + Pyruvate <=> GDP + Phosphoenolpyruvate (R00430, EC 2.7.1.40). Catalysed by pyruvate kinase: pyk.
  Xanthosine 5'-phosphate <=> Xanthosine. Xanthosine 5'-phosphate + H2O <=> Xanthosine + Orthophosphate (R02719, EC 3.1.3.5). Catalysed by 5'/3'-nucleotidase: surE.
  Xanthosine <=> Xanthine. Xanthosine + Orthophosphate <=> Xanthine + alpha-D-Ribose 1-phosphate (R02297, EC 2.4.2.1). Catalysed by purine-nucleoside phosphorylase: H9W90_00040.
  dGTP <=> dGMP. dGTP + H2O <=> dGMP + Diphosphate (R01855, EC 3.6.1.-). Catalysed by XTP/dITP diphosphohydrolase: H9W90_05765.
  dGTP <=> Deoxyguanosine. dGTP + H2O <=> Deoxyguanosine + Triphosphate (R01856, EC 3.1.5.1). Catalysed by dGTPase: H9W90_14480.
  Deoxyguanosine <=> dGMP. dGMP + H2O <=> Deoxyguanosine + Orthophosphate (R01968, EC 3.1.3.5). Catalysed by 5'/3'-nucleotidase: surE.
  Deoxyguanosine <=> Guanine. Deoxyguanosine + Orthophosphate <=> Guanine + 2-Deoxy-D-ribose 1-phosphate (R01969, EC 2.4.2.1). Catalysed by purine-nucleoside phosphorylase: H9W90_00040.
  Dihydrofolate <=> Folate. Dihydrofolate + NAD+ <=> Folate + NADH + H+ (R02235, EC 1.5.1.3). Catalysed by dihydrofolate reductase: H9W90_00350.
  Folate <=> Tetrahydrofolate. Tetrahydrofolate + 2 NAD+ <=> Folate + 2 NADH + 2 H+ (R00937, EC 1.5.1.3). Catalysed by dihydrofolate reductase: H9W90_00350.
  Tetrahydrofolate <=> 10-Formyltetrahydrofolate. 10-Formyltetrahydrofolate + H2O <=> Formate + Tetrahydrofolate (R00944, EC 3.5.1.10). Catalysed by formyltetrahydrofolate deformylase: purU (H9W90_02845).
  Tetrahydrofolate <=> Folinic acid. Folinic acid + L-Glutamate <=> Tetrahydrofolate + N-Formyl-L-glutamate (R03189, EC 2.1.2.5). Catalysed by glutamate formiminotransferase / 5-formyltetrahydrofolate cyclo-ligase: ftcD.
  Folinic acid <=> 5,10-Methenyltetrahydrofolate. ATP + Folinic acid + H+ <=> ADP + Orthophosphate + 5,10-Methenyltetrahydrofolate (R02301, EC 6.3.3.2). Catalysed by glutamate formiminotransferase / 5-formyltetrahydrofolate cyclo-ligase: ftcD; 5-formyltetrahydrofolate cyclo-ligase: H9W90_00465.
  Tetrahydrofolate <=> 10-Formyltetrahydrofolate. L-Methionyl-tRNA + 10-Formyltetrahydrofolate <=> Tetrahydrofolate + N-Formylmethionyl-tRNA (R03940, EC 2.1.2.9). Catalysed by methionyl-tRNA formyltransferase: H9W90_06470.
  Tetrahydrofolate <=> 5,10-Methenyltetrahydrofolate. 5'-Phosphoribosylglycinamide + 5,10-Methenyltetrahydrofolate + H2O <=> 5'-Phosphoribosyl-N-formylglycinamide + Tetrahydrofolate (R04326, EC 2.1.2.2). Catalysed by phosphoribosylglycinamide formyltransferase 1: H9W90_12360.
  Folate <=> Tetrahydrofolate. Tetrahydrofolate + 2 NADP+ <=> Folate + 2 NADPH + 2 H+ (R00940, EC 1.5.1.3). Catalysed by dihydrofolate reductase: H9W90_00350.
  Dihydrofolate <=> Folate. Dihydrofolate + NADP+ <=> Folate + NADPH + H+ (R02236, EC 1.5.1.3). Catalysed by dihydrofolate reductase: H9W90_00350.
  L-Methionine <=> Methanethiol. O-Acetyl-L-homoserine + Methanethiol <=> L-Methionine + Acetate (R00651, EC 2.5.1.49). Catalysed by O-acetylhomoserine (thiol)-lyase: H9W90_09715.
  Thiosulfate <=> Sulfite. Thiosulfate + Cyanide ion <=> Sulfite + Thiocyanate (R01931, EC 2.8.1.1). Catalysed by thiosulfate/3-mercaptopyruvate sulfurtransferase: H9W90_04870; thiosulfate sulfurtransferase: H9W90_10755.
  Adenosine <=> Adenine. Adenosine + Orthophosphate <=> Adenine + alpha-D-Ribose 1-phosphate (R01561, EC 2.4.2.1). Catalysed by purine-nucleoside phosphorylase: H9W90_00040.
  dATP <=> dADP. dATP + Pyruvate <=> dADP + Phosphoenolpyruvate (R01138, EC 2.7.1.40). Catalysed by pyruvate kinase: pyk.
  dADP <=> dAMP. ATP + dAMP <=> ADP + dADP (R01547, EC 2.7.4.3). Catalysed by adenylate kinase: H9W90_09120.
  dAMP <=> Deoxyadenosine. dAMP + H2O <=> Deoxyadenosine + Orthophosphate (R02088, EC 3.1.3.5). Catalysed by 5'/3'-nucleotidase: surE.
  Deoxyadenosine <=> Adenine. Deoxyadenosine + Orthophosphate <=> Adenine + 2-Deoxy-D-ribose 1-phosphate (R02557, EC 2.4.2.1). Catalysed by purine-nucleoside phosphorylase: H9W90_00040.
  dAMP <=> Deoxyadenosine. ATP + Deoxyadenosine <=> ADP + dAMP (R02089, EC 2.7.1.76). Catalysed by deoxyadenosine/deoxycytidine kinase: H9W90_00115.
  L-Methionine <=> Methanethiol. L-Methionine + H2O <=> Methanethiol + Ammonia + 2-Oxobutanoate (R00654, EC 4.4.1.11). Catalysed by methionine-gamma-lyase: H9W90_09540.
  L-Methionine <=> L-Methionine S-oxide. L-Methionine + Thioredoxin disulfide + H2O <=> L-Methionine S-oxide + Thioredoxin (R02025, EC 1.8.4.14). Catalysed by L-methionine (R)-S-oxide reductase: H9W90_11100.
  Cob(I)yrinate a,c diamide <=> Adenosyl cobyrinate a,c diamide. Cob(I)yrinate a,c diamide + ATP <=> Adenosyl cobyrinate a,c diamide + Triphosphate (R05220, EC 2.5.1.17). Catalysed by cob(I)alamin adenosyltransferase: H9W90_02965.
  Hypoxanthine <=> Adenine. Adenine + H2O <=> Hypoxanthine + Ammonia (R01244, EC 3.5.4.2). Catalysed by adenine deaminase: ade (H9W90_00475).
  Hypoxanthine <=> Deoxyinosine. Deoxyinosine + Orthophosphate <=> Hypoxanthine + 2-Deoxy-D-ribose 1-phosphate (R02748, EC 2.4.2.1). Catalysed by purine-nucleoside phosphorylase: H9W90_00040.
  Dimethylallyl diphosphate <=> tRNA containing 6-isopentenyladenosine. Dimethylallyl diphosphate + tRNA adenine <=> Diphosphate + tRNA containing 6-isopentenyladenosine (R01122, EC 2.5.1.75). Catalysed by tRNA dimethylallyltransferase: miaA (H9W90_03560).
  3-Methyl-2-oxobutanoic acid <=> [Dihydrolipoyllysine-residue (2-methylpropanoyl)transferase] S-(2-methylpropanoyl)dihydrolipoyllysine. 3-Methyl-2-oxobutanoic acid + Enzyme N6-(lipoyl)lysine <=> [Dihydrolipoyllysine-residue (2-methylpropanoyl)transferase] S-(2-methylpropanoyl)dihydrolipoyllysine + CO2 (R01701, EC 1.2.4.4). Catalysed by 2-oxoisovalerate dehydrogenase E1 component: H9W90_04550.
  2-Oxobutanoate <=> 2-(alpha-Hydroxypropyl)thiamine diphosphate. 2-Oxobutanoate + Thiamin diphosphate <=> 2-(alpha-Hydroxypropyl)thiamine diphosphate + CO2 (R10996, EC 1.2.4.4). Catalysed by 2-oxoisovalerate dehydrogenase E1 component: H9W90_04550.
  2-(alpha-Hydroxypropyl)thiamine diphosphate <=> Enzyme N6-(S-propyldihydrolipoyl)lysine. 2-(alpha-Hydroxypropyl)thiamine diphosphate + Enzyme N6-(lipoyl)lysine <=> Enzyme N6-(S-propyldihydrolipoyl)lysine + Thiamin diphosphate (R10997, EC 1.2.4.4). Catalysed by 2-oxoisovalerate dehydrogenase E1 component: H9W90_04550.
  (S)-3-Methyl-2-oxopentanoic acid <=> [Dihydrolipoyllysine-residue (2-methylpropanoyl)transferase] S-(2-methylbutanoyl)dihydrolipoyllysine. (S)-3-Methyl-2-oxopentanoic acid + Enzyme N6-(lipoyl)lysine <=> [Dihydrolipoyllysine-residue (2-methylpropanoyl)transferase] S-(2-methylbutanoyl)dihydrolipoyllysine + CO2 (R04225, EC 1.2.4.4). Catalysed by 2-oxoisovalerate dehydrogenase E1 component: H9W90_04550.
  D-Fructose <=> D-Fructose 6-phosphate. ATP + D-Fructose <=> ADP + D-Fructose 6-phosphate (R00760, EC 2.7.1.4). Catalysed by fructokinase: H9W90_14385, H9W90_14395.
  D-Fructose 1-phosphate <=> Glycerone phosphate. D-Fructose 1-phosphate <=> Glycerone phosphate + D-Glyceraldehyde (R02568, EC 4.1.2.13). Catalysed by fructose-bisphosphate aldolase, class II: fbaA.
  alpha-D-Glucose <=> beta-D-Glucose (R01602, EC 5.1.3.3). Catalysed by aldose 1-epimerase: H9W90_13865, H9W90_13885.
  beta-D-Glucose <=> beta-D-Glucose 6-phosphate. Polyphosphate + beta-D-Glucose <=> Polyphosphate + beta-D-Glucose 6-phosphate (R02187, EC 2.7.1.63). Catalysed by polyphosphate glucokinase: H9W90_04940.
  CTP <=> CMP. CTP + H2O <=> CMP + Diphosphate (R00515, EC 3.6.1.-). Catalysed by nucleoside triphosphate pyrophosphatase: maf (H9W90_04735).
  CMP <=> Cytidine. CMP + H2O <=> Cytidine + Orthophosphate (R00511, EC 3.1.3.5). Catalysed by 5'/3'-nucleotidase: surE.
  Cytidine <=> Uridine. Cytidine + H2O <=> Uridine + Ammonia (R01878, EC 3.5.4.5). Catalysed by cytidine deaminase: cdd (H9W90_01345).
  CMP <=> Cytidine. ATP + Cytidine <=> ADP + CMP (R00513, EC 2.7.1.48). Catalysed by uridine kinase: udk (H9W90_01430).
  CMP <=> Cytidine. UTP + Cytidine <=> UDP + CMP (R00516). Catalysed by uridine kinase: udk.
  CMP <=> Cytidine. GTP + Cytidine <=> GDP + CMP (R00517, EC 2.7.1.48). Catalysed by uridine kinase: udk.
  CMP <=> Cytidine. dATP + Cytidine <=> dADP + CMP (R01548). Catalysed by uridine kinase: udk.
  CMP <=> Cytidine. dGTP + Cytidine <=> dGDP + CMP (R02091). Catalysed by uridine kinase: udk.
  CMP <=> Cytidine. dCTP + Cytidine <=> dCDP + CMP (R02371). Catalysed by uridine kinase: udk.
  CMP <=> Cytidine. dUTP + Cytidine <=> dUDP + CMP (R02372). Catalysed by uridine kinase: udk.
  CDP <=> CMP. ATP + CMP <=> ADP + CDP (R00512, EC 2.7.4.25). Catalysed by CMP/dCMP kinase: H9W90_06635.
  dUMP <=> dCMP. dCMP + H2O <=> dUMP + Ammonia (R01663, EC 3.5.4.12). Catalysed by dCMP deaminase: H9W90_12090.
  L-Serine <=> D-Serine (R00589, EC 5.1.1.10). Catalysed by amino-acid racemase: H9W90_05025.
  L-Serine <=> Dehydroalanine. L-Serine <=> Dehydroalanine + H2O (R00590, EC 4.3.1.17). Catalysed by L-serine dehydratase: H9W90_08075.
  L-Serine <=> L-Cysteine. L-Serine + Hydrogen sulfide <=> L-Cysteine + H2O (R00891, EC 4.2.1.22). Catalysed by cystathionine beta-synthase: H9W90_05180, H9W90_05710.
  L-Serine <=> 5,10-Methylenetetrahydromethanopterin. L-Serine + 5,6,7,8-Tetrahydromethanopterin <=> 5,10-Methylenetetrahydromethanopterin + Glycine + H2O (R09099, EC 2.1.2.1). Catalysed by glycine hydroxymethyltransferase: H9W90_04660.
  Chitin <=> N-Acetyl-D-glucosamine. Chitin + H2O <=> N-Acetyl-D-glucosamine + Chitin (R01206, EC 3.2.1.14). Catalysed by chitinase: H9W90_13520.
  Chitin <=> Chitobiose. Chitin + H2O <=> Chitobiose + Chitin (R02334, EC 3.2.1.14). Catalysed by chitinase: H9W90_13520.
  Chitobiose <=> N-Acetyl-D-glucosamine. Chitobiose + H2O <=> 2 N-Acetyl-D-glucosamine (R00022, EC 3.2.1.52). Catalysed by beta-N-acetylhexosaminidase: H9W90_01950.
  Uroporphyrinogen I <=> Coproporphyrinogen I. Uroporphyrinogen I <=> Coproporphyrinogen I + 4 CO2 (R04972, EC 4.1.1.37). Catalysed by uroporphyrinogen decarboxylase: hemE.
  Protoporphyrin <=> Magnesium protoporphyrin. ATP + Protoporphyrin + Magnesium cation + H2O <=> ADP + Orthophosphate + Magnesium protoporphyrin + 2 H+ (R03877, EC 6.6.1.1). Catalysed by magnesium chelatase subunit I: H9W90_07880.
  Heme <=> Heme O. Heme + H2O + trans,trans-Farnesyl diphosphate <=> Heme O + Diphosphate (R07411, EC 2.5.1.141). Catalysed by heme o synthase: cyoE (H9W90_14275).
  Heme O <=> Heme A. Heme O + H2O + 2 Acceptor <=> Heme A + 2 Reduced acceptor (R07412, EC 1.17.99.9). Catalysed by heme a synthase: H9W90_14460.
  L-Proline <=> Hydroxyproline. L-Proline + 2-Oxoglutarate + Oxygen <=> Hydroxyproline + Succinate + CO2 (R01252, EC 1.14.11.2). Catalysed by prolyl 4-hydroxylase: H9W90_10950.
  Hydroxyproline <=> L-1-Pyrroline-3-hydroxy-5-carboxylate. Hydroxyproline + NAD+ <=> L-1-Pyrroline-3-hydroxy-5-carboxylate + NADH + H+ (R03291, EC 1.5.1.2). Catalysed by pyrroline-5-carboxylate reductase: proC.
  Hydroxyproline <=> L-1-Pyrroline-3-hydroxy-5-carboxylate. Hydroxyproline + NADP+ <=> L-1-Pyrroline-3-hydroxy-5-carboxylate + NADPH + H+ (R03293, EC 1.5.1.2). Catalysed by pyrroline-5-carboxylate reductase: proC.
  alpha-D-Ribose 1-phosphate <=> D-Ribose 5-phosphate (R01057, EC 5.4.2.2). Catalysed by phosphoglucomutase: H9W90_02790.
  UMP <=> UTP. UTP + H2O <=> UMP + Diphosphate (R00662, EC 3.6.1.-). Catalysed by nucleoside triphosphate pyrophosphatase: maf.
  UMP <=> Uridine. UMP + H2O <=> Uridine + Orthophosphate (R00963, EC 3.1.3.5). Catalysed by 5'/3'-nucleotidase: surE.
  UMP <=> Uracil. UMP + Diphosphate <=> Uracil + 5-Phospho-alpha-D-ribose 1-diphosphate (R00966, EC 2.4.2.9). Catalysed by uracil phosphoribosyltransferase: upp (H9W90_11825); pyrimidine operon attenuation protein / uracil phosphoribosyltransferase: H9W90_04760, pyrR (H9W90_07770).
  UMP <=> Uridine. UTP + Uridine <=> UDP + UMP (R00967). Catalysed by uridine kinase: udk.
  UMP <=> Uridine. GTP + Uridine <=> GDP + UMP (R00968, EC 2.7.1.48). Catalysed by uridine kinase: udk.
  UMP <=> Uridine. ITP + Uridine <=> IDP + UMP (R00970). Catalysed by uridine kinase: udk.
  UMP <=> Uridine. dGTP + Uridine <=> dGDP + UMP (R01880). Catalysed by uridine kinase: udk.
  UMP <=> Uridine. dTTP + Uridine <=> dTDP + UMP (R02097). Catalysed by uridine kinase: udk.
  UMP <=> Uridine. dCTP + Uridine <=> dCDP + UMP (R02327). Catalysed by uridine kinase: udk.
  UMP <=> Uridine. dUTP + Uridine <=> dUDP + UMP (R02332). Catalysed by uridine kinase: udk.
  Thiamin diphosphate <=> Thiamin monophosphate. Thiamin diphosphate + H2O <=> Thiamin monophosphate + Orthophosphate (R00615, EC 3.6.1.-). Catalysed by ribosome biogenesis GTPase / thiamine phosphate phosphatase: rsgA.
  Thiamin diphosphate <=> Thiamin triphosphate. Thiamin diphosphate + ADP <=> Thiamin triphosphate + AMP (R11319, EC 2.7.4.3). Catalysed by adenylate kinase: H9W90_09120.
  Menaquinone <=> Menaquinol. Menaquinone + H+ + NADH <=> Menaquinol + NAD+ (R02964, EC 1.6.5.2). Catalysed by NAD(P)H dehydrogenase (quinone): H9W90_15305.
  2-Polyprenyl-6-methoxy-1,4-benzoquinone <=> 2-Polyprenyl-3-methyl-6-methoxy-1,4-benzoquinone. 2-Polyprenyl-6-methoxy-1,4-benzoquinone + S-Adenosyl-L-methionine <=> 2-Polyprenyl-3-methyl-6-methoxy-1,4-benzoquinone + S-Adenosyl-L-homocysteine (R08774). Catalysed by demethylmenaquinone methyltransferase / 2-methoxy-6-polyprenyl-1,4-benzoquinol methylase: ubiE.
  Links Ubiquinol and Ubiquinone. 2 Ubiquinol + Oxygen + 4 H+ <=> 2 Ubiquinone + 2 H2O + 4 H+ (R11325, EC 7.1.1.7). Catalysed by cytochrome bd ubiquinol oxidase subunit I: H9W90_13320; cytochrome bd ubiquinol oxidase subunit II: cydB (H9W90_13325).
  meso-2,6-Diaminoheptanedioate <=> UDP-N-acetylmuramoyl-L-alanyl-gamma-D-glutamyl-meso-2,6-diaminopimelate. ATP + UDP-N-acetylmuramoyl-L-alanyl-D-glutamate + meso-2,6-Diaminoheptanedioate <=> ADP + Orthophosphate + UDP-N-acetylmuramoyl-L-alanyl-gamma-D-glutamyl-meso-2,6-diaminopimelate (R02788, EC 6.3.2.13). Catalysed by UDP-N-acetylmuramoyl-L-alanyl-D-glutamate--2,6-diaminopimelate ligase: H9W90_09240.
  UDP-N-acetylmuramoyl-L-alanyl-gamma-D-glutamyl-meso-2,6-diaminopimelate <=> UDP-N-acetylmuramoyl-L-alanyl-D-glutamyl-6-carboxy-L-lysyl-D-alanyl-D-alanine. ATP + UDP-N-acetylmuramoyl-L-alanyl-gamma-D-glutamyl-meso-2,6-diaminopimelate + D-Alanyl-D-alanine <=> ADP + Orthophosphate + UDP-N-acetylmuramoyl-L-alanyl-D-glutamyl-6-carboxy-L-lysyl-D-alanyl-D-alanine (R04617, EC 6.3.2.10). Catalysed by UDP-N-acetylmuramoyl-tripeptide--D-alanyl-D-alanine ligase: murF (H9W90_01325).
  UDP-N-acetylmuramoyl-L-alanyl-D-glutamyl-6-carboxy-L-lysyl-D-alanyl-D-alanine <=> Undecaprenyl-diphospho-N-acetylmuramoyl-L-alanyl-D-glutamyl-meso-2,6-diaminopimeloyl-D-alanyl-D-alanine. UDP-N-acetylmuramoyl-L-alanyl-D-glutamyl-6-carboxy-L-lysyl-D-alanyl-D-alanine + di-trans,poly-cis-Undecaprenyl phosphate <=> UMP + Undecaprenyl-diphospho-N-acetylmuramoyl-L-alanyl-D-glutamyl-meso-2,6-diaminopimeloyl-D-alanyl-D-alanine (R05630, EC 2.7.8.13). Catalysed by phospho-N-acetylmuramoyl-pentapeptide-transferase: H9W90_09235.
  Undecaprenyl-diphospho-N-acetylmuramoyl-L-alanyl-D-glutamyl-meso-2,6-diaminopimeloyl-D-alanyl-D-alanine <=> Undecaprenyl-diphospho-N-acetylmuramoyl-(N-acetylglucosamine)-L-alanyl-D-glutamyl-meso-2,6-diaminopimeloyl-D-alanyl-D-alanine. Undecaprenyl-diphospho-N-acetylmuramoyl-L-alanyl-D-glutamyl-meso-2,6-diaminopimeloyl-D-alanyl-D-alanine + UDP-N-acetyl-alpha-D-glucosamine <=> Undecaprenyl-diphospho-N-acetylmuramoyl-(N-acetylglucosamine)-L-alanyl-D-glutamyl-meso-2,6-diaminopimeloyl-D-alanyl-D-alanine + UDP (R05032, EC 2.4.1.227). Catalysed by UDP-N-acetylglucosamine--N-acetylmuramyl-(pentapeptide) pyrophosphoryl-undecaprenol N-acetylglucosamine transferase: murG (H9W90_09220).
  Sucrose <=> D-Glucose + D-Fructose. Sucrose + H2O <=> D-Fructose + D-Glucose (R00801, EC 3.2.1.20). Catalysed by alpha-glucosidase: H9W90_01005.
  Sucrose <=> D-Glucose 1-phosphate. Sucrose + Orthophosphate <=> D-Fructose + D-Glucose 1-phosphate (R00803, EC 2.4.1.7). Catalysed by sucrose phosphorylase: H9W90_14380.
  Cellobiose <=> D-Glucose. Cellobiose + H2O <=> 2 D-Glucose (R00306, EC 3.2.1.21). Catalysed by beta-glucosidase: bglX.
  Cellodextrin <=> Cellobiose. Cellodextrin + (n-2) H2O <=> (n-2) D-Glucose + Cellobiose (R02887, EC 3.2.1.21). Catalysed by beta-glucosidase: bglX.
  beta-D-Glucoside <=> D-Glucose. beta-D-Glucoside + H2O <=> D-Glucose + ROH (R03527, EC 3.2.1.21). Catalysed by beta-glucosidase: bglX.
